iPC815 (BioModels BIOMD0000001082): Carbon fixation in photosynthetic organisms
Organism: an unnamed organism
11 reactions and 11 genes.
The model assigns no subsystems; reactions are grouped by the KEGG pathway of their KEGG reaction, so a group may be only a fragment of its pathway.

1. Aspartate transaminase, EC 2.6.1.1
   2-Oxoglutarate + L-Aspartate ⇌ L-Glutamate + Oxaloacetate  (cytosol)
   Genes: aspC

2. Malate dehydrogenase, EC 1.1.1.37, 1.1.1.299
   L-Malate + NAD+ ⇌ H+ + NADH + Oxaloacetate  (cytosol)
   Genes: mdh

3. Phosphoenolpyruvate carboxykinase, EC 4.1.1.49
   ATP + Oxaloacetate → ADP + CO2 + Phosphoenolpyruvate  (cytosol)
   Genes: pckA

4. Phosphoenolpyruvate carboxylase, EC 4.1.1.31
   CO2 + H2O + Phosphoenolpyruvate → H+ + Oxaloacetate + Phosphate  (cytosol)
   Genes: ppc

5. Fructose-bisphosphate aldolase, EC 4.1.2.13
   D-Fructose 1,6-bisphosphate ⇌ Dihydroxyacetone phosphate + Glyceraldehyde 3-phosphate  (cytosol)
   Genes: fbaA

6. Triose-phosphate isomerase, EC 5.3.1.1
   Dihydroxyacetone phosphate ⇌ Glyceraldehyde 3-phosphate  (cytosol)
   Genes: tpiA

7. Glyceraldehyde-3-phosphate dehydrogenase, EC 1.2.1.12, 1.2.1.59
   Glyceraldehyde 3-phosphate + NAD+ + Phosphate ⇌ 3-Phospho-D-glyceroyl phosphate + H+ + NADH  (cytosol)
   Genes: gapA

8. Phosphoglycerate kinase, EC 2.7.2.3
   3-Phospho-D-glycerate + ATP ⇌ 3-Phospho-D-glyceroyl phosphate + ADP  (cytosol)
   Genes: pgk

9. Malic enzyme (NAD), EC 1.1.1.38, 1.1.1.39
   L-Malate + NAD+ → CO2 + NADH + Pyruvate  (cytosol)
   Genes: sfcA

10. Malic enzyme (NADP), EC 1.1.1.40
   L-Malate + NADP+ → CO2 + NADPH + Pyruvate  (cytosol)
   Genes: maeB

11. Ribulose 5-phosphate 3-epimerase, EC 5.1.3.1
   D-Ribulose 5-phosphate ⇌ D-Xylulose 5-phosphate  (cytosol)
   Genes: rpe

Genes: gapA, aspC, fbaA, mdh, sfcA, maeB, pgk, ppc, pckA, rpe, tpiA